One subsystem of Path2Models BMID000000142579, a genome-scale metabolic model of Taylorella asinigenitalis 14/45: 3 reactions and 1 gene.
The model assigns no subsystems; reactions are grouped by the KEGG pathway of their KEGG reaction, so a group may be only a fragment of its pathway. Arrows are two-way because the pipeline did not curate directions.

1. R08042, EC 1.-.-.-
   H2O + 2-hydroxylamino-4,6-dinitrotoluene + 2 NAD(+) ⇌ 2 H(+) + 2 NADH(2-) + 2,4,6-trinitrotoluene  (intracellular)
   Genes: KUM_0158

2. R08017, EC 1.-.-.-
   2 H(+) + 2 NADH(2-) + 2,4,6-trinitrotoluene ⇌ 4-hydroxylamino-2,6-dinitrotoluene + H2O + 2 NAD(+)  (intracellular)
   Genes: KUM_0158

3. R08014, EC 1.-.-.-, 1.7.1.-
   2 H(+) + 2,4,6-trinitrotoluene + 2 NADPH ⇌ 4-hydroxylamino-2,6-dinitrotoluene + H2O + 2 NADP(+)  (intracellular)
   Genes: KUM_0158

Subsystem: Nitrotoluene degradation